One subsystem of bin_041 (David-Lee86/min-com-choc), a genome-scale metabolic model of an organism or community that the file does not name: 4 reactions and 3 genes.

reaction | equation | compartment | EC | gene rule | PMID
RXN-12753 | NADH + H2O -> (S)-NADHX | cytosol | - | - | -
(6S)-6beta-hydroxy-1,4,5,6-tetrahydronicotinamide-adenine-dinucleotide hydro-lyase (ADP-hydrolysing; NADH-forming) | (S)-NADHX + ADP -> H+ + NADH + AMP + phosphate | cytosol | - | (bin_041_contig159_2538_2738_-) or (bin_041_contig388_175_762_-) or (bin_041_contig159_1147_2445_-) | -
RXN-12754 | NADH + H2O -> (R)-NADHX | cytosol | - | - | -
(6R)-6beta-hydroxy-1,4,5,6-tetrahydronicotinamide-adenine-dinucleotide 6-epimerase | (R)-NADHX -> (S)-NADHX | cytosol | - | (bin_041_contig159_2538_2738_-) or (bin_041_contig159_1147_2445_-) | -

Subsystem: NADH repair (prokaryotes)